# Pathogenic Escherichia coli infection - Yersinia enterocolitica subsp. palearctica 105.5R(r) (serotype:O:9)
KEGG pathway yep05130
Organism: Yersinia enterocolitica subsp. palearctica 105.5R(r) (serotype:O:9) (Prokaryotes > Bacteria > Enterobacteria > Yersinia)
Projected from a reference pathway through KEGG orthologs, so not all of it need apply to this organism.
Class: Human Diseases > Infectious disease: bacterial

Enteropathogenic E. coli (EPEC) and enterohemorrhagic E. coli (EHEC) are closely related pathogenic strains of Escherichia coli. The hallmark of EPEC/EHEC infections is induction of attaching and effacing (A/E) lesions that damage intestinal epithelial cells. The capacity to form A/E lesions is encoded mainly by the locus of enterocyte effacement (LEE) pathogenicity island. Tir, Map, EspF, EspG are known LEE-encoded effector proteins secreted via the type III secretion system, which is also LEE-encoded, into the host cell. EPEC and EHEC Tir's link the extracellular bacterium to the cell cytoskeleton. Map and EspF are involved in mitochondrion membrane permeabilization. EspG interacts with tubulins and stimulates microtubule destabilization. LEE-encoded adhesin or intimin (Eae) is exported via the general secretory pathway to the periplasm, where it is inserted into the outer membrane. In addition to Tir, two potential host cell-carried intimin receptors, beta1 integrin (ITGB1) and nucleolin (NCL), have so far been identified. The distinguishing feature of EHEC is the elaboration of Shiga-like toxin (Stx). Stx cleaves ribosomal RNA, thereby disrupting protein synthesis and killing the intoxicated epithelial or endothelial cells.

Genes
  YE105_C2304: glyceraldehyde 3-phosphate dehydrogenase A [K00134; EC 1.2.1.12]
  YE105_C0324: Secretion system apparatus [K03221]
  YE105_P0037: putative type III secretion protein [K03221]
